KBase model GCF_000025645.1: One carbon pool by folate
Organism: Thermoanaerobacter thermocopriae
8 reactions and 5 genes.
The model file names no subsystems; reactions are grouped by the subsystem or pathway that their identifiers have in BiGG, VMH, KEGG or MetaCyc, so a group may be only a fragment of its pathway.

reaction | equation | compartment | EC | gene rule | PMID
5-methyltetrahydrofolate:NADP+ oxidoreductase | NADP + 5-Methyltetrahydrofolate ⇌ NADPH + H+ + 5-10-Methylenetetrahydrofolate | cytosol | 1.5.1.20 | THIT_RS08015 | -
5,10-methylenetetrahydrofolate:NADP+ oxidoreductase | NADP + 5-10-Methylenetetrahydrofolate ⇌ NADPH + 5-10-Methenyltetrahydrofolate | cytosol | 1.5.1.5 | THIT_RS05430 | -
5,10-Methenyltetrahydrofolate 5-hydrolase(decyclizing) | H2O + 5-10-Methenyltetrahydrofolate ⇌ H+ + 10-Formyltetrahydrofolate | cytosol | 3.5.4.9 | THIT_RS10325 or THIT_RS05430 | -
Formate:tetrahydrofolate ligase (ADP-forming) | ATP + Formate + Tetrahydrofolate ⇌ ADP + Phosphate + 10-Formyltetrahydrofolate | cytosol | 6.3.4.3 | THIT_RS10325 | -
5-Formiminotetrahydrofolate ammonia-lyase (cyclizing) | NH3 + 5-10-Methenyltetrahydrofolate → 2 H+ + 5-Formiminotetrahydrofolate | cytosol | 4.3.1.4 | THIT_RS02135 | -
5-methyltetrahydrofolate:NAD+ oxidoreductase | NAD + 5-Methyltetrahydrofolate ⇌ NADH + H+ + 5-10-Methylenetetrahydrofolate | cytosol | 1.5.1.20 | THIT_RS08015 | -
5,6,7,8-Tetrahydrofolate:NADP+ oxidoreductase | NADP + Tetrahydrofolate ⇌ NADPH + H+ + Dihydrofolate | cytosol | 1.5.1.3 | THIT_RS10320 | -
Dihydrofolate:NADP+ oxidoreductase | NADP + Dihydrofolate ⇌ NADPH + H+ + Folate | cytosol | 1.5.1.3 | THIT_RS10320 | -

Genes: THIT_RS08015, THIT_RS05430, THIT_RS10325, THIT_RS02135, THIT_RS10320